A KEGG organism pathway
Organism: Escherichia coli O157:H7 Xuzhou21 (EHEC) (Prokaryotes > Bacteria > Enterobacteria > Escherichia)
Genes are placed on KEGG's reference pathway by orthology. The organism may not use every step.

[Reaction sequence 1]
1) D-Fructose 6-phosphate => D-Glucosamine 6-phosphate. L-Glutamine + D-Fructose 6-phosphate <=> L-Glutamate + D-Glucosamine 6-phosphate (R00768, EC 2.6.1.16). Catalysed by glutamine---fructose-6-phosphate transaminase (isomerizing): CDCO157_4407.
2) D-Glucosamine 6-phosphate <=> alpha-D-Glucosamine 1-phosphate. alpha-D-Glucosamine 1-phosphate <=> D-Glucosamine 6-phosphate (R02060, EC 5.4.2.10). Catalysed by phosphoglucosamine mutase: glmM (CDCO157_3796).
3) alpha-D-Glucosamine 1-phosphate => N-Acetyl-alpha-D-glucosamine 1-phosphate. Acetyl-CoA + alpha-D-Glucosamine 1-phosphate <=> CoA + N-Acetyl-alpha-D-glucosamine 1-phosphate (R05332, EC 2.3.1.157). Catalysed by bifunctional UDP-N-acetylglucosamine pyrophosphorylase / glucosamine-1-phosphate N-acetyltransferase: glmU (CDCO157_4408).
4) N-Acetyl-alpha-D-glucosamine 1-phosphate => UDP-N-acetyl-alpha-D-glucosamine. UTP + N-Acetyl-alpha-D-glucosamine 1-phosphate <=> Diphosphate + UDP-N-acetyl-alpha-D-glucosamine (R00416, EC 2.7.7.23). Catalysed by bifunctional UDP-N-acetylglucosamine pyrophosphorylase / glucosamine-1-phosphate N-acetyltransferase: glmU.
5) UDP-N-acetyl-alpha-D-glucosamine => UDP-N-acetyl-3-(1-carboxyvinyl)-D-glucosamine. Phosphoenolpyruvate + UDP-N-acetyl-alpha-D-glucosamine <=> UDP-N-acetyl-3-(1-carboxyvinyl)-D-glucosamine + Orthophosphate (R00660, EC 2.5.1.7). Catalysed by UDP-N-acetylglucosamine 1-carboxyvinyltransferase: CDCO157_3809.
6) UDP-N-acetyl-3-(1-carboxyvinyl)-D-glucosamine => UDP-N-acetylmuramate. UDP-N-acetylmuramate + NAD+ <=> UDP-N-acetyl-3-(1-carboxyvinyl)-D-glucosamine + NADH + H+ (R03191, EC 1.3.1.98). Catalysed by UDP-N-acetylmuramate dehydrogenase: murB (CDCO157_4639). Alternatively: UDP-N-acetylmuramate + NADP+ <=> UDP-N-acetyl-3-(1-carboxyvinyl)-D-glucosamine + NADPH + H+ (R03192, EC 1.3.1.98). Catalysed by UDP-N-acetylmuramate dehydrogenase: murB.

[Reaction sequence 2]
1) alpha-D-Glucose => alpha-D-Glucose 6-phosphate. ATP + alpha-D-Glucose <=> ADP + alpha-D-Glucose 6-phosphate (R01786, EC 2.7.1.2). Catalysed by glucokinase: glk (CDCO157_3032).
2) alpha-D-Glucose 6-phosphate <=> D-Glucose 1-phosphate. D-Glucose 1-phosphate <=> alpha-D-Glucose 6-phosphate (R00959, EC 5.4.2.2). Catalysed by phosphoglucomutase: CDCO157_0699.
3) D-Glucose 1-phosphate <=> UDP-glucose. UTP + D-Glucose 1-phosphate <=> Diphosphate + UDP-glucose (R00289, EC 2.7.7.9). Catalysed by UTP--glucose-1-phosphate uridylyltransferase: CDCO157_1667, CDCO157_2626.

[Reaction sequence 3]
1) D-Fructose 6-phosphate <=> D-Mannose 6-phosphate. D-Mannose 6-phosphate <=> D-Fructose 6-phosphate (R00772, EC 5.3.1.8). Catalysed by mannose-6-phosphate isomerase: CDCO157_2156.
2) D-Mannose 6-phosphate <=> D-Mannose 1-phosphate (R01818, EC 5.4.2.8). Catalysed by phosphomannomutase: CDCO157_2614, CDCO157_2633.
3) D-Mannose 1-phosphate <=> GDP-mannose. GTP + D-Mannose 1-phosphate <=> Diphosphate + GDP-mannose (R00885, EC 2.7.7.13). Catalysed by mannose-1-phosphate guanylyltransferase: CDCO157_2615, CDCO157_2634.
4) GDP-mannose => GDP-4-dehydro-6-deoxy-D-mannose. GDP-mannose <=> GDP-4-dehydro-6-deoxy-D-mannose + H2O (R00888, EC 4.2.1.47). Catalysed by GDPmannose 4,6-dehydratase: CDCO157_2618, CDCO157_2638.
5) GDP-4-dehydro-6-deoxy-D-mannose => GDP-4-amino-4,6-dideoxy-alpha-D-mannose. GDP-4-amino-4,6-dideoxy-alpha-D-mannose + 2-Oxoglutarate <=> GDP-4-dehydro-6-deoxy-D-mannose + L-Glutamate (R10460, EC 2.6.1.102). Catalysed by perosamine synthetase: CDCO157_2621.

[Reaction sequence 4]
1) alpha-D-Galactose => alpha-D-Galactose 1-phosphate. ATP + alpha-D-Galactose <=> ADP + alpha-D-Galactose 1-phosphate (R01092, EC 2.7.1.6). Catalysed by galactokinase: CDCO157_0765.
2) alpha-D-Galactose 1-phosphate <=> UDP-alpha-D-galactose. UDP-glucose + alpha-D-Galactose 1-phosphate <=> D-Glucose 1-phosphate + UDP-alpha-D-galactose (R00955, EC 2.7.7.12). Catalysed by UDPglucose--hexose-1-phosphate uridylyltransferase: CDCO157_0766.

[Further reactions]
- 1,6-Anhydro-N-acetyl-beta-muramate => N-Acetylmuramic acid 6-phosphate. ATP + 1,6-Anhydro-N-acetyl-beta-muramate + H2O <=> ADP + N-Acetylmuramic acid 6-phosphate (R12755, EC 2.7.1.170). Catalysed by anhydro-N-acetylmuramic acid kinase: anmK (CDCO157_2183).
- UDP-glucose => UDP-glucuronate. UDP-glucose + H2O + 2 NAD+ <=> UDP-glucuronate + 2 NADH + 2 H+ (R00286, EC 1.1.1.22). Catalysed by UDPglucose 6-dehydrogenase: CDCO157_2611.
- N-Acetyl-D-glucosamine => N-Acetyl-D-glucosamine 6-phosphate. ATP + N-Acetyl-D-glucosamine <=> ADP + N-Acetyl-D-glucosamine 6-phosphate (R01201, EC 2.7.1.59). Catalysed by N-acetylglucosamine kinase: CDCO157_1432.
- UDP-glucose <=> UDP-alpha-D-galactose (R00291, EC 5.1.3.2). Catalysed by UDP-glucose 4-epimerase: CDCO157_0767.
- D-Glucosamine 6-phosphate => D-Fructose 6-phosphate. D-Glucosamine 6-phosphate + H2O <=> D-Fructose 6-phosphate + Ammonia (R00765, EC 3.5.99.6). Catalysed by glucosamine-6-phosphate deaminase: nagB (CDCO157_0690).
- UDP-N-acetyl-alpha-D-glucosamine <=> UDP-N-acetyl-D-mannosamine (R00420, EC 5.1.3.14). Catalysed by UDP-N-acetylglucosamine 2-epimerase (non-hydrolysing): CDCO157_4456.
- N-Acetyl-D-mannosamine => N-Acetyl-D-mannosamine 6-phosphate. ATP + N-Acetyl-D-mannosamine <=> ADP + N-Acetyl-D-mannosamine 6-phosphate (R02705, EC 2.7.1.60). Catalysed by N-acylmannosamine kinase: CDCO157_3836.
- N-Acetyl-D-mannosamine 6-phosphate <=> N-Acetyl-D-glucosamine 6-phosphate. N-Acetyl-D-glucosamine 6-phosphate <=> N-Acetyl-D-mannosamine 6-phosphate (R02087, EC 5.1.3.9). Catalysed by N-acylglucosamine-6-phosphate 2-epimerase: CDCO157_3837.
- N-Acetyl-D-glucosamine 6-phosphate => D-Glucosamine 6-phosphate. N-Acetyl-D-glucosamine 6-phosphate + H2O <=> D-Glucosamine 6-phosphate + Acetate (R02059, EC 3.5.1.25). Catalysed by N-acetylglucosamine-6-phosphate deacetylase: nagA (CDCO157_0689).
- N-Acetyl-D-glucosamine => N-Acetyl-D-glucosamine 6-phosphate. Protein N(pi)-phospho-L-histidine + N-Acetyl-D-glucosamine <=> Protein histidine + N-Acetyl-D-glucosamine 6-phosphate (R05199, EC 2.7.1.193). Catalysed by sugar PTS system EIIA component: CDCO157_3054; N-acetylglucosamine PTS system EIICBA or EIICB component: CDCO157_0691.
- Chitobiose => N-Acetyl-D-glucosamine. Chitobiose + H2O <=> 2 N-Acetyl-D-glucosamine (R00022, EC 3.2.1.52). Catalysed by beta-N-acetylhexosaminidase: CDCO157_1420.
- N-Acetylmuramic acid 6-phosphate <=> N-Acetyl-D-glucosamine 6-phosphate. (R)-Lactate + N-Acetyl-D-glucosamine 6-phosphate <=> N-Acetylmuramic acid 6-phosphate + H2O (R08555, EC 4.2.1.126). Catalysed by N-acetylmuramic acid 6-phosphate etherase: murQ (CDCO157_3064).
- N-Acetylmuramate => N-Acetylmuramic acid 6-phosphate. N-Acetylmuramate + Protein N(pi)-phospho-L-histidine <=> N-Acetylmuramic acid 6-phosphate + Protein histidine (R08559, EC 2.7.1.192). Catalysed by sugar PTS system EIIA component: CDCO157_3054; N-acetylmuramic acid PTS system EIICB component: murP (CDCO157_3065).
- alpha-D-Glucose 6-phosphate <=> beta-D-Fructose 6-phosphate (R02740, EC 5.3.1.9). Catalysed by glucose-6-phosphate isomerase: pgi (CDCO157_4691).
- alpha-D-Glucose 6-phosphate <=> D-Fructose 6-phosphate (R13199, EC 5.3.1.9). Catalysed by glucose-6-phosphate isomerase: pgi.
- D-Glucose 1-phosphate <=> ADP-glucose. ATP + D-Glucose 1-phosphate <=> Diphosphate + ADP-glucose (R00948, EC 2.7.7.27). Catalysed by glucose-1-phosphate adenylyltransferase: glgC (CDCO157_4016).
- D-Glucose 1-phosphate => dTDP-glucose. dTTP + D-Glucose 1-phosphate <=> Diphosphate + dTDP-glucose (R02328, EC 2.7.7.24). Catalysed by glucose-1-phosphate thymidylyltransferase: CDCO157_4459.
- D-Mannose => D-Mannose 6-phosphate. Protein N(pi)-phospho-L-histidine + D-Mannose <=> Protein histidine + D-Mannose 6-phosphate (R02630, EC 2.7.1.191). Catalysed by mannose PTS system EIIAB component: CDCO157_2361; mannose PTS system EIIC component: CDCO157_2362; mannose PTS system EIID component: CDCO157_2363.
- D-Fructose => D-Fructose 6-phosphate. ATP + D-Fructose <=> ADP + D-Fructose 6-phosphate (R00760, EC 2.7.1.4). Catalysed by fructokinase: CDCO157_0433, CDCO157_3006.
- D-Glucose => alpha-D-Glucose 6-phosphate. Protein N(pi)-phospho-L-histidine + D-Glucose <=> Protein histidine + alpha-D-Glucose 6-phosphate (R02738, EC 2.7.1.199). Catalysed by sugar PTS system EIIA component: CDCO157_3054; glucose PTS system EIICB or EIICBA component: CDCO157_1414; maltose/glucose PTS system EIICB component: CDCO157_2162.
- N-Acetyl-D-galactosamine => N-Acetyl-D-galactosamine 6-phosphate. N-Acetyl-D-galactosamine + Protein N(pi)-phospho-L-histidine <=> N-Acetyl-D-galactosamine 6-phosphate + Protein histidine (R08366, EC 2.7.1.-). Catalysed by N-acetylgalactosamine PTS system EIIA component: CDCO157_3755; N-acetylgalactosamine PTS system EIIB component: CDCO157_3752; N-acetylgalactosamine PTS system EIIC component: CDCO157_3753; N-acetylgalactosamine PTS system EIID component: CDCO157_3754.
- N-Acetyl-D-galactosamine 6-phosphate => D-Galactosamine 6-phosphate. N-Acetyl-D-galactosamine 6-phosphate + H2O <=> D-Galactosamine 6-phosphate + Acetate (R05168, EC 3.5.1.-). Catalysed by N-acetylgalactosamine-6-phosphate deacetylase: CDCO157_3756.
- D-Galactosamine => D-Galactosamine 6-phosphate. D-Galactosamine + Protein N(pi)-phospho-L-histidine <=> D-Galactosamine 6-phosphate + Protein histidine (R08367, EC 2.7.1.-). Catalysed by N-acetylgalactosamine PTS system EIIA component: CDCO157_3755; galactosamine PTS system EIIB component: CDCO157_3759; galactosamine PTS system EIID component: CDCO157_3760.

[Compounds on the reference map, across all species]
UDP-glucose; D-Glucose; UDP-N-acetyl-alpha-D-glucosamine; UDP-alpha-D-galactose; D-Fructose 6-phosphate; D-Fructose; GDP-mannose; D-Glucose 1-phosphate; CMP-N-acetylneuraminate; N-Acetyl-D-glucosamine; D-Mannose; UDP-glucuronate; D-Xylose; UDP-D-xylose; D-Glucuronate; UDP-N-acetyl-D-galactosamine; D-Arabinose; L-Arabinose; alpha-D-Glucose; N-Acetylneuraminate; D-Mannose 6-phosphate; GDP-L-fucose; D-Glucosamine; D-Galacturonate; D-Glucosamine 6-phosphate; N-Acetyl-D-glucosamine 6-phosphate; GDP-glucose; alpha-D-Galactose 1-phosphate; Chitin; ADP-glucose; CDP-glucose; UDP-D-galacturonate; D-Mannose 1-phosphate; N-Acetyl-D-mannosamine; alpha-D-Glucose 6-phosphate; Pectin; Chitosan; UDP-L-arabinose; GDP-D-mannuronate; alpha-D-Galactose; Ferricytochrome b5; Ferrocytochrome b5; L-Fucose; UDP-N-acetylmuramate; N-Acetyl-D-galactosamine; UDP-N-acetyl-D-mannosamine; CDP-4-dehydro-6-deoxy-D-glucose; GDP-4-dehydro-6-deoxy-D-mannose; UDP-apiose; Chitobiose; CDP-abequose; UDP-L-rhamnose; GDP-L-galactose; 1,4-beta-D-Xylan; Arabinan; N-Acetylmuramate; GDP-6-deoxy-D-talose; L-Fucose 1-phosphate; GDP-6-deoxy-D-mannose; N-Glycoloyl-neuraminate; CDP-3,6-dideoxy-D-glucose; CDP-3,6-dideoxy-D-mannose; CMP-N-glycoloylneuraminate; UDP-alpha-D-galactofuranose; beta-L-Arabinose 1-phosphate; 1-Phospho-alpha-D-galacturonate; UDP-4-dehydro-6-deoxy-D-glucose; N-Acetyl-D-mannosamine 6-phosphate; CDP-4-dehydro-3,6-dideoxy-D-glucose; N-Acetyl-alpha-D-glucosamine 1-phosphate; UDP-N-acetyl-2-amino-2-deoxy-D-glucuronate; UDP-2-acetamido-4-dehydro-2,6-dideoxyglucose; UDP-2-acetamido-4-amino-2,4,6-trideoxy-alpha-D-glucose; UDP-N-acetyl-3-(1-carboxyvinyl)-D-glucosamine; D-Glucuronate 1-phosphate; D-Glucosaminide; alpha-D-Glucosamine 1-phosphate; UDP-N-acetyl-D-mannosaminouronate; N-Acetylneuraminate 9-phosphate; D-Galactosamine 6-phosphate; UDP-6-sulfoquinovose; UDP-N-acetyl-D-galactosaminuronic acid; GDP-L-gulose; UDP-L-Ara4N; UDP-L-Ara4FN; UDP-L-Ara4O; Undecaprenyl phosphate alpha-L-Ara4FN; Undecaprenyl phosphate alpha-L-Ara4N; alpha-D-Arabinopyranose 1-phosphate; N-Acetylmuramic acid 6-phosphate; GDP-D-arabinopyranose; CDP-4-dehydro-3,6-dideoxy-D-glucose epimer; CDP-ascarylose; UDP-4-keto-rhamnose; N-Acetyl-alpha-D-galactosamine 1-phosphate; UDP-L-arabinofuranose; UDP-2,3-diacetamido-2,3-dideoxy-alpha-D-glucuronate; UDP-2,3-diacetamido-2,3-dideoxy-alpha-D-mannuronate; 1,6-Anhydro-N-acetyl-beta-muramate; UDP-2-acetamido-2,6-dideoxy-beta-L-arabino-hexos-4-ulose; UDP-4-amino-4,6-dideoxy-N-acetyl-beta-L-altrosamine; UDP-2,4-bis(acetamido)-2,4,6-trideoxy-beta-L-altropyranose; 2,4-Bis(acetamido)-2,4,6-trideoxy-beta-L-altropyranose; Pseudaminic acid; CMP-pseudaminic acid; UDP-N,N'-diacetylbacillosamine; UDP-2-acetamido-3-amino-2,3-dideoxy-alpha-D-glucuronate; UDP-2-acetamido-2-deoxy-alpha-D-ribo-hex-3-uluronate; N,N'-Diacetyllegionaminate; CMP-N,N'-diacetyllegionaminate; 2,4-Diacetamido-2,4,6-trideoxy-D-mannopyranose; GDP-4-amino-4,6-dideoxy-alpha-D-mannose; GDP-4-acetamido-4,6-dideoxy-alpha-D-mannose; 3-Deoxy-D-glycero-D-galacto-non-2-ulopyranosonate; N-Acetylmuramic acid alpha-1-phosphate; 3-Deoxy-D-glycero-D-galacto-non-2-ulopyranosonate 9-phosphate; CMP-3-deoxy-D-glycero-D-galacto-non-2-ulopyranosonate; alpha-D-Galactosamine 1-phosphate

This pathway is Amino sugar and nucleotide sugar metabolism - Escherichia coli O157:H7 Xuzhou21 (EHEC).
KEGG pathway elx00520
Class: Metabolism > Carbohydrate metabolism

[Modules complete in this genome]
- UDP-Glc biosynthesis, Glc => UDP-Glc (M00549)
- UDP-Gal biosynthesis, Gal => UDP-Gal (M00554)
- UDP-GlcNAc biosynthesis, prokaryotes, Fru-6P => UDP-GlcNAc (M00909)
- UDP-MurNAc biosynthesis, Fru-6P => UDP-MurNAc (M00995)
- GDP-D-Rha4N biosynthesis, Fru-6P => GDP-D-Rha4N (M01006)
- GDP-Man biosynthesis, Fru-6P => GDP-Man (M01000)

[Related pathways]
- Glycolysis / Gluconeogenesis; Pentose and glucuronate interconversions; Fructose and mannose metabolism; Galactose metabolism; Ascorbate and aldarate metabolism; Starch and sucrose metabolism; Polyketide sugar unit biosynthesis; Acarbose and validamycin biosynthesis; Lipopolysaccharide biosynthesis; Peptidoglycan biosynthesis
